One subsystem of Lactobacillus plantarum strain Nizo2776 (Tjmoutinho/Lactobacillus), a genome-scale metabolic model of Lactiplantibacillus plantarum: 8 reactions and 13 genes.
The model file names no subsystems; reactions are grouped by the subsystem or pathway that their identifiers have in BiGG, VMH, KEGG or MetaCyc, so a group may be only a fragment of its pathway.

1. (S)-2-Methyl-3-oxopropanoyl-CoA:pyruvate carboxyltransferase, EC 2.1.3.1
   Pyruvate + D-methylmalonyl-CoA ⇌ Oxaloacetate + Propionyl-CoA  (cytosol)
   Genes: 1590_._210_._peg_._3068

2. Malonyl-CoA:pyruvate carboxytransferase, EC 2.1.3.1
   Pyruvate + Malonyl-CoA ⇌ Acetyl-CoA + Oxaloacetate  (cytosol)
   Genes: 1590_._210_._peg_._3068

3. propanoyl-CoA:formate C-propanoyltransferase, EC 2.3.1.-, 2.3.1.54
   CoA + 2-Oxobutyrate ⇌ Formate + Propionyl-CoA  (cytosol)
   Genes: 1590_._210_._peg_._1893

4. propanoyl-CoA:phosphate propanoyltransferase, EC 2.3.1.-, 2.3.1.222, 2.3.1.8
   Phosphate + Propionyl-CoA ⇌ CoA + Propionyl phosphate  (cytosol)
   Genes: 1590_._210_._peg_._1863

5. ATP:propanoate phosphotransferase, EC 2.7.2.1, 2.7.2.15
   ATP + Propionate ⇌ ADP + Propionyl phosphate  (cytosol)
   Genes: 1590_._210_._peg_._2160 or 1590_._210_._peg_._2258 or 1590_._210_._peg_._2662

6. 3-oxopropanoate:NADP+ oxidoreductase (CoA-malonylating), EC 1.2.1.-, 1.2.1.18, 1.2.1.75
   NADP + CoA + 3-Oxopropanoate ⇌ NADPH + H+ + Malonyl-CoA  (cytosol)
   Genes: 1590_._210_._peg_._2515

7. Propane-1,3-diol:NAD+ 1-oxidoreductase, EC 1.1.1.1, 1.1.1.202
   NADH + H+ + Propanal ⇌ NAD + Optal  (cytosol)
   Genes: 1590_._210_._peg_._2520

8. 2-Hydroxybutyrate:NAD+ oxidoreductase, EC 1.1.1.27
   NAD + 2-Hydroxybutyrate ⇌ NADH + H+ + 2-Oxobutyrate  (cytosol)
   Genes: 1590_._210_._peg_._1020 or 1590_._210_._peg_._1170 or 1590_._210_._peg_._1450 or 1590_._210_._peg_._1601 or 1590_._210_._peg_._3144

Genes: 1590_._210_._peg_._3068, 1590_._210_._peg_._1893, 1590_._210_._peg_._2515, 1590_._210_._peg_._1863, 1590_._210_._peg_._2160, 1590_._210_._peg_._2258, 1590_._210_._peg_._2662, 1590_._210_._peg_._2520, 1590_._210_._peg_._1020, 1590_._210_._peg_._1170, 1590_._210_._peg_._1450, 1590_._210_._peg_._1601, 1590_._210_._peg_._3144

Subsystem: Propanoate metabolism